A KEGG organism pathway
Organism: Listeria monocytogenes ATCC 19117 (serotype 4d) (Prokaryotes > Bacteria > Bacilli > Listeria)
The steps and any description are KEGG's general ones. This genome's genes are matched to them by orthology.

[Reaction sequence 1]
(1) Phosphoenolpyruvate + D-Erythrose 4-phosphate => 2-Dehydro-3-deoxy-D-arabino-heptonate 7-phosphate. Phosphoenolpyruvate + D-Erythrose 4-phosphate + H2O <=> 2-Dehydro-3-deoxy-D-arabino-heptonate 7-phosphate + Orthophosphate (R01826, EC 2.5.1.54). Catalysed by 3-deoxy-7-phosphoheptulonate synthase / chorismate mutase: LMOATCC19117_1610.
(2) 2-Dehydro-3-deoxy-D-arabino-heptonate 7-phosphate => 3-Dehydroquinate. 2-Dehydro-3-deoxy-D-arabino-heptonate 7-phosphate <=> 3-Dehydroquinate + Orthophosphate (R03083, EC 4.2.3.4). Catalysed by 3-dehydroquinate synthase: aroB (LMOATCC19117_1945).
(3) 3-Dehydroquinate <=> 3-Dehydroshikimate. 3-Dehydroquinate <=> 3-Dehydroshikimate + H2O (R03084, EC 4.2.1.10). Catalysed by 3-dehydroquinate dehydratase I: aroD (LMOATCC19117_0521).
(4) 3-Dehydroshikimate <=> Shikimate. Shikimate + NADP+ <=> 3-Dehydroshikimate + NADPH + H+ (R02413, EC 1.1.1.25). Catalysed by shikimate dehydrogenase: aroE-2 (LMOATCC19117_1499).
(5) Shikimate => Shikimate 3-phosphate. ATP + Shikimate <=> ADP + Shikimate 3-phosphate (R02412, EC 2.7.1.71). Catalysed by shikimate kinase: aroK (LMOATCC19117_1764).
(6) Shikimate 3-phosphate <=> 5-O-(1-Carboxyvinyl)-3-phosphoshikimate. Phosphoenolpyruvate + Shikimate 3-phosphate <=> Orthophosphate + 5-O-(1-Carboxyvinyl)-3-phosphoshikimate (R03460, EC 2.5.1.19). Catalysed by 3-phosphoshikimate 1-carboxyvinyltransferase: aroA (LMOATCC19117_1941).
(7) 5-O-(1-Carboxyvinyl)-3-phosphoshikimate => Chorismate. 5-O-(1-Carboxyvinyl)-3-phosphoshikimate <=> Chorismate + Orthophosphate (R01714, EC 4.2.3.5). Catalysed by chorismate synthase: aroC (LMOATCC19117_1946).

[Reaction sequence 2]
(1) Chorismate => Anthranilate. Chorismate + Ammonia <=> Anthranilate + Pyruvate + H2O (R00985, EC 4.1.3.27). Catalysed by anthranilate synthase component I: trpE (LMOATCC19117_1645); anthranilate synthase component II: trpG (LMOATCC19117_1644). Alternatively: Chorismate + L-Glutamine <=> Anthranilate + Pyruvate + L-Glutamate (R00986, EC 4.1.3.27). Catalysed by anthranilate synthase component I: trpE; anthranilate synthase component II: trpG.
(2) Anthranilate <=> N-(5-Phospho-D-ribosyl)anthranilate. N-(5-Phospho-D-ribosyl)anthranilate + Diphosphate <=> Anthranilate + 5-Phospho-alpha-D-ribose 1-diphosphate (R01073, EC 2.4.2.18). Catalysed by anthranilate phosphoribosyltransferase: trpD (LMOATCC19117_1643).
(3) N-(5-Phospho-D-ribosyl)anthranilate <=> 1-(2-Carboxyphenylamino)-1-deoxy-D-ribulose 5-phosphate (R03509, EC 5.3.1.24). Catalysed by phosphoribosylanthranilate isomerase: trpF (LMOATCC19117_1641).
(4) 1-(2-Carboxyphenylamino)-1-deoxy-D-ribulose 5-phosphate <=> Indoleglycerol phosphate. 1-(2-Carboxyphenylamino)-1-deoxy-D-ribulose 5-phosphate <=> Indoleglycerol phosphate + CO2 + H2O (R03508, EC 4.1.1.48). Catalysed by indole-3-glycerol phosphate synthase: trpC (LMOATCC19117_1642).
(5) Indoleglycerol phosphate <=> L-Tryptophan. L-Serine + Indoleglycerol phosphate <=> L-Tryptophan + D-Glyceraldehyde 3-phosphate + H2O (R02722, EC 4.2.1.20). Catalysed by tryptophan synthase alpha chain: trpA (LMOATCC19117_1639); tryptophan synthase beta chain: trpB (LMOATCC19117_1640).

[Reaction sequence 3]
(1) Chorismate <=> Prephenate (R01715, EC 5.4.99.5). Catalysed by chorismate mutase: aroH (LMOATCC19117_1944); 3-deoxy-7-phosphoheptulonate synthase / chorismate mutase: LMOATCC19117_1610.
(2) Prephenate => Phenylpyruvate. Prephenate <=> Phenylpyruvate + H2O + CO2 (R01373, EC 4.2.1.51). Catalysed by prephenate dehydratase: pheA (LMOATCC19117_1545).
(3) Phenylpyruvate <=> L-Phenylalanine. L-Phenylalanine + 2-Oxoglutarate <=> Phenylpyruvate + L-Glutamate (R00694, EC 2.6.1.1, 2.6.1.9). Catalysed by aspartate aminotransferase: aspB-1 (LMOATCC19117_1915); histidinol-phosphate aminotransferase: hisC (LMOATCC19117_1943).

[Reaction sequence 4]
(1) Chorismate <=> Prephenate. Reaction R01715 (aroH, LMOATCC19117_1610), as in step 1 of reaction sequence 3.
(2) Prephenate <=> 3-(4-Hydroxyphenyl)pyruvate. Prephenate + NAD+ <=> 3-(4-Hydroxyphenyl)pyruvate + CO2 + NADH + H+ (R01728, EC 1.3.1.12). Catalysed by prephenate dehydrogenase: tyrA (LMOATCC19117_1942).
(3) 3-(4-Hydroxyphenyl)pyruvate <=> L-Tyrosine. L-Tyrosine + 2-Oxoglutarate <=> 3-(4-Hydroxyphenyl)pyruvate + L-Glutamate (R00734, EC 2.6.1.1, 2.6.1.9). Catalysed by aspartate aminotransferase: aspB-1; histidinol-phosphate aminotransferase: hisC.

[Further reactions]
- L-Arogenate => L-Phenylalanine. L-Arogenate <=> L-Phenylalanine + H2O + CO2 (R00691, EC 4.2.1.51). Catalysed by prephenate dehydratase: pheA.
- Indoleglycerol phosphate <=> Indole. Indoleglycerol phosphate <=> Indole + D-Glyceraldehyde 3-phosphate (R02340, EC 4.2.1.20). Catalysed by tryptophan synthase alpha chain: trpA; tryptophan synthase beta chain: trpB.
- Indole => L-Tryptophan. L-Serine + Indole <=> L-Tryptophan + H2O (R00674, EC 4.2.1.20). Catalysed by tryptophan synthase alpha chain: trpA; tryptophan synthase beta chain: trpB.

The pathway described above: Phenylalanine, tyrosine and tryptophan biosynthesis - Listeria monocytogenes ATCC 19117 (serotype 4d)
KEGG pathway lmoa00400
Class: Metabolism > Amino acid metabolism

[Modules complete in this genome]
- Shikimate pathway, phosphoenolpyruvate + erythrose-4P => chorismate (M00022)
- Tryptophan biosynthesis, chorismate => tryptophan (M00023)
